One subsystem of EMBL GEMs Eggerthella lenta DSM 2243, a genome-scale metabolic model of Eggerthella lenta DSM 2243: 43 reactions and 39 genes.
The model file names no subsystems; reactions are grouped by the subsystem or pathway that their identifiers have in BiGG, VMH, KEGG or MetaCyc, so a group may be only a fragment of its pathway.

- 5-Dehydro-D-gluconate + H+ + NADPH <=> D-Gluconate + NADP+ in the cytosol. 5-dehydro-D-gluconate reductase (EC 1.1.1.69), encoded by LUA64_RS01740.
- D-Ribulose 5-phosphate <=> D-Arabinose 5-phosphate in the cytosol. Arabinose-5-phosphate isomerase (EC 5.3.1.13), no gene assigned.
- N-acetylmuramate 6-phosphate + H2O => N-Acetyl-D-glucosamine 6-phosphate + D-Lactate in the cytosol. N-acetylmuramate 6-phosphate hydrolase (EC 4.2.1.126), no gene assigned.
- N-Acetyl-D-glucosamine 6-phosphate + H2O => Acetate + D-Glucosamine 6-phosphate in the cytosol. N-acetylglucosamine-6-phosphate deacetylase (EC 3.5.1.25), encoded by WP_041691649.1.
- D-Glucosamine 6-phosphate + H2O => D-Fructose 6-phosphate + Ammonium in the cytosol. Glucosamine-6-phosphate deaminase (EC 3.5.99.6), encoded by WP_015760985.1.
- D-Fructose 6-phosphate + H2O => D-Fructose + Phosphate in the cytosol. D-fructose 6-phosphate phosphatase, encoded by WP_009306854.1.
- D-Glucose <=> D-Fructose in the cytosol. Xylose isomerase (EC 5.3.1.5), no gene assigned.
- N-Acetyl-D-mannosamine 6-phosphate <=> N-Acetyl-D-glucosamine 6-phosphate in the cytosol. N-acetylmannosamine 6-phosphate epimerase (EC 5.1.3.9), encoded by WP_015760982.1.
- N-Acetylneuraminate => N-Acetyl-D-mannosamine + Pyruvate in the cytosol. N-Acetylneuraminate lyase (EC 4.1.3.3), no gene assigned.
- N-Acetyl-D-mannosamine + ATP => N-Acetyl-D-mannosamine 6-phosphate + ADP + H+ in the cytosol. N-acetyl-D-mannosamine kinase (EC 2.7.1.60), no gene assigned.
- Methylisocitrate <=> Pyruvate + Succinate in the cytosol. Methylisocitrate lyase (EC 4.1.3.30), no gene assigned.
- Methanol + NAD+ <=> Formaldehyde + H+ + NADH in the cytosol. Alcohol dehydrogenase (methanol) (EC 1.1.1.244), encoded by WP_015759826.1 or WP_015761210.1.
- D-Glyceraldehyde + H+ + NADH <=> Glycerol + NAD+ in the cytosol. Alcohol dehydrogenase (glycerol) (EC 1.1.1.72), encoded by WP_015761210.1.
- NAD+ + Butanol <=> Butanal + H+ + NADH in the cytosol. Alcohol dehydrogenase (butanol) (EC 1.1.1, 1.1.1.-), encoded by WP_015761210.1.
- Acetaldehyde + H2O + NAD+ => Acetate + 2 H+ + NADH in the cytosol. Aldehyde dehydrogenase (acetaldehyde, NAD) (EC 1.2.1.5), encoded by WP_015761211.1 or (WP_015760809.1 and WP_015761211.1).
- L-Arginine + H2O => L-Citrulline + Ammonium in the cytosol. Arginine deiminase (EC 3.5.3.6), encoded by arcA or WP_009304402.1 or LUA64_RS12475.
- H2O + Cyclic diguanosine monophosphate => H+ + 5-Phosphoguanylyl(3->5)guanosine in the cytosol. 3,5-cyclic-nucleotide phosphodiesterase, encoded by WP_009305985.1 or WP_015759997.1 or WP_015760539.1 or WP_015761448.1.
- Formyl-CoA + Oxalate <=> Formate + Oxalyl-CoA in the cytosol. Formyl-CoA Transferase (EC 2.8.3.16), encoded by LUA64_RS15045.
- Glycerol 3-phosphate + NADP+ <=> Dihydroxyacetone phosphate + H+ + NADPH in the cytosol. Glycerol-3-phosphate dehydrogenase (NADP) (EC 1.1.1.94), encoded by WP_015760535.1.
- Glycerol 3-phosphate + H2O => Glycerol + Phosphate in the cytosol. Glycerol-3-phosphatase (EC 3.1.3.21), encoded by WP_009306854.1.
- H+ + Hydroxypyruvate + NADH => (R)-Glycerate + NAD+ in the cytosol. Hydroxypyruvate reductase (NADH) (EC 1.1.1.81), encoded by serA or WP_015761257.1.
- Myo-Inositol + NADP+ <=> H+ + NADPH + 2-Inosose in the cytosol. Ketoinositol reductase, no gene assigned.
- H2O + Lactose => D-Galactose + D-Glucose in the cytosol. B-galactosidase (EC 3.2.1.23), encoded by WP_015760462.1.
- ATP + D-Galactose <=> ADP + Alpha-D-Galactose 1-phosphate + H+ in the cytosol. Galactokinase (EC 2.7.1.6), encoded by WP_015760461.1.
- H2O + Lactose => D-Galactose + D-Glucose in the periplasm. B-galactosidase (EC 3.2.1.23), no gene assigned.
- H+ + L-Lactaldehyde + NADH <=> (S)-Propane-1,2-diol + NAD+ in the cytosol. Lacaldehyde reductase (S-propane-1,2-diol forming) (EC 1.1.1.77), encoded by WP_015761210.1 or WP_015761211.1.
- ATP + CoA + Phenylacetic acid => AMP + Phenylacetyl-CoA + Diphosphate in the cytosol. Phenylacetate-CoA ligase (EC 6.2.1.30), encoded by LUA64_RS07405 or WP_009608926.1 or WP_015760646.1.
- 2-Phosphoglycolate + H2O => Glycolate + Phosphate in the cytosol. Phosphoglycolate phosphatase (EC 3.1.3.18), encoded by WP_009305434.1 or WP_015760760.1 or WP_015761199.1.
- Glycolate + Ubiquinone-8 => Glyoxylate + Ubiquinol-8 in the cytosol. Glycolate oxidase, no gene assigned.
- D-Glucose 1-phosphate <=> D-Glucose 6-phosphate in the cytosol. Phosphoglucomutase (EC 5.4.2.5), encoded by glmM or WP_015761528.1.
- D-Glucose 6-phosphate + UDPglucose => H+ + Alpha,alpha'-Trehalose 6-phosphate + UDP in the cytosol. Alpha,alpha-trehalose-phosphate synthase (UDP-forming) (EC 2.4.1.15), encoded by WP_009304168.1.
- H2O + Alpha,alpha'-Trehalose 6-phosphate => D-Glucose 6-phosphate + D-Glucose in the cytosol. Trehalose-6-phosphate hydrolase (EC 3.2.1.93), no gene assigned.
- D-Mannose 1-phosphate <=> D-Mannose 6-phosphate in the cytosol. Phosphomannomutase (EC 5.4.2.8), encoded by glmM or WP_015761528.1.
- Alpha-D-Ribose 1-phosphate <=> Alpha-D-Ribose 5-phosphate in the cytosol. Phosphopentomutase (EC 5.4.2, 5.4.2.2, 5.4.2.7), encoded by WP_015761528.1.
- H2O + Alpha-D-Ribose 5-phosphate => Phosphate + D-Ribose in the cytosol. Ribose 5-phosphate phosphatase, encoded by WP_009306854.1.
- ATP + D-Ribose => ADP + H+ + Alpha-D-Ribose 5-phosphate in the cytosol. Ribokinase (EC 2.7.1.15), no gene assigned.
- UDPglucose <=> UDPgalactose in the cytosol. UDPglucose 4-epimerase (EC 5.1.3.2), encoded by WP_009305048.1 or WP_009608482.1 or WP_015761169.1.
- ATP + CoA + Propionate (n-C3:0) => ADP + Phosphate + Propanoyl-CoA in the cytosol. Acetate-CoA ligase (ADP-forming) (EC 6.2.1.13), encoded by WP_015760107.1.
- H2O + Oxaloacetate + Propanoyl-CoA => 2-Methylcitrate + CoA + H+ in the cytosol. 2-methylcitrate synthase (EC 2.3.3.5), encoded by LUA64_RS00410.
- 2-Methylcitrate => Cis-2-Methylaconitate + H2O in the cytosol. 2-methylcitrate dehydratase (EC 4.2.1.79), no gene assigned.
- Cis-2-Methylaconitate + H2O <=> Methylisocitrate in the cytosol. 2-methylisocitrate dehydratase (EC 4.2.1.99), encoded by WP_015761104.1.
- Phosphate + Propanoyl-CoA => CoA + Propanoyl phosphate in the cytosol. Phosphate acetyltransferase (EC 2.3.1.8), encoded by pta.
- ADP + Propanoyl phosphate <=> ATP + Propionate (n-C3:0) in the cytosol. Propionate kinase (EC 2.7.2.15), encoded by LUA64_RS08160.

Genes: LUA64_RS01740, WP_015760107.1, WP_041691649.1, WP_015759826.1, WP_015761210.1, WP_015761211.1, WP_015760809.1, WP_015760982.1, arcA, WP_009304402.1, LUA64_RS12475, WP_009305985.1, WP_015759997.1, WP_015760539.1, WP_015761448.1, WP_009306854.1, LUA64_RS15045, WP_015760535.1, WP_015760985.1, WP_015760461.1, serA, WP_015761257.1, WP_015760462.1, LUA64_RS00410, WP_015761104.1, LUA64_RS07405, WP_009608926.1, WP_015760646.1, WP_009305434.1, WP_015760760.1, WP_015761199.1, glmM, WP_015761528.1, LUA64_RS08160, pta, WP_009304168.1, WP_009305048.1, WP_009608482.1, WP_015761169.1

Subsystem: Alternate Carbon Metabolism